Arabidopsis_thaliana_SEED_model (jordandowell/MetabolicConstraintCobra): superpathway of fatty acid biosynthesis II (plant)
Organism: Arabidopsis thaliana
12 reactions and 6 genes.
The model file names no subsystems; reactions are grouped by the subsystem or pathway that their identifiers have in BiGG, VMH, KEGG or MetaCyc, so a group may be only a fragment of its pathway.

- O-(S-3R-hydroxyhexadecanoylpantetheine-4'-phosphoryl)-L-serine residue <=> H2O + H+ + (2E)-Hexadecenoyl-[acp] in the stroma_0. (3R)-3-hydroxypalmitoyl-[acyl-carrier protein] hydro-lyase (hexadec-2-enoyl-[acyl-carrier protein]-forming) (EC 4.2.1.61), encoded by AT2G22230 [AT2G22230.1] or AT5G10160 [AT5G10160.1].
- NADH + H+ + (2E)-Hexadecenoyl-[acp] <=> NAD + Palmitoyl-ACP in the stroma_0. trans hexadecenoyl acp reductase d0 (EC 1.3.1.9), encoded by MOD1 [AT2G05990.1].
- H2O + Palmitoyl-ACP <=> Palmitate + ACP in the stroma_0. fatty-acyl-ACP hydrolase (EC 3.1.2.14), encoded by FATB [AT1G08510.1].
- Malonyl-acyl-carrierprotein- + Myristoyl-ACP <=> CO2 + 3-oxohexadecanoyl-acp + ACP in the stroma_0. 3-oxo-palmitoyl-[acyl-carrier protein] synthase (EC 2.3.1.41), encoded by KASI [AT5G46290.3].
- NADP + O-(S-3R-hydroxyhexadecanoylpantetheine-4'-phosphoryl)-L-serine residue <=> NADPH + H+ + 3-oxohexadecanoyl-acp in the stroma_0. 3-oxo-palmitoyl-[acyl-carrier protein] reductase (EC 1.1.1.100), encoded by AT1G24360 [AT1G24360.1].
- 2 H+ + Malonyl-CoA + Palmitoyl-ACP <=> CoA + CO2 + 3-Oxostearoyl-[acp] in the stroma_0. 3-oxo-stearoyl-[acyl-carrier protein] synthase (EC 2.3.1.41), encoded by KASI [AT5G46290.3].
- (R)-3-Hydroxydecanoyl-[acyl-carrier protein] <=> H2O + O-(S-2E-decenoylpantetheine-4'-phosphoryl)-L-serine residue in the stroma_0. beta hydroxydecanoyl thioester dehydrase d0 (EC 4.2.1.60), encoded by AT2G22230 [AT2G22230.1] or AT5G10160 [AT5G10160.1].
- NAD + Decanoyl-ACP <=> NADH + H+ + O-(S-2E-decenoylpantetheine-4'-phosphoryl)-L-serine residue in the stroma_0. trans-delta2-decenoyl-[acp]-reductase (EC 1.3.1.9), encoded by MOD1 [AT2G05990.1].
- NADPH + H+ + Acetoacetyl-ACP <=> NADP + Beta-3-hydroxybutyryl-ACPs in the stroma_0. acetoacetyl-[acyl-carrier protein] reductase (EC 1.1.1.100), encoded by AT1G24360 [AT1G24360.1].
- NADP + 3-Hydroxy-octanoyl-ACPs <=> NADPH + H+ + 3-oxooctanoyl-acp in the stroma_0. 3-oxo-octanoyl-[acyl-carrier protein] reductase (EC 1.1.1.100), encoded by AT1G24360 [AT1G24360.1].
- NADH + H+ + Crotonyl-ACPs <=> NAD + Butyryl-ACP in the stroma_0. crotonyl-[acp] reductase (EC 1.3.1.9), encoded by MOD1 [AT2G05990.1].
- NAD + Myristoyl-ACP <=> NADH + 2 H+ + (2E)-Tetradecenoyl-[acp] in the stroma_0. trans tetradec 2 enoyl acp reductase d0 (EC 1.3.1.9), encoded by MOD1 [AT2G05990.1].

Genes: MOD1, FATB, AT2G22230, AT5G10160, AT1G24360, KASI